Urea cycle in Escherichia coli 8 0586
Subsystem of AGORA2 Escherichia coli 8 0586, a genome-scale metabolic model of Escherichia coli 8 0586, version 2.01. It holds 9 reactions and 19 genes.

- Acetyl-CoA + L-glutamate => N-acetyl-L-glutamate(2-) + CoA + H+ in the cytosol. N-acetylglutamate synthase (EC 2.3.1.1), encoded by 1005461.3.3827_1.peg.
- N(2)-acetyl-L-ornithine + H2O <=> Acetate + Ornithine in the cytosol. Acetylornithine deacetylase, reversible (EC 3.5.1.14, 3.5.1.16), encoded by 1005461.3.1989.peg or 1005461.3.2447_10.peg or 1005461.3.3661.peg or 1005461.3.4381.peg.
- L-arginine + Glycine <=> guanidinoacetic acid + Ornithine in the cytosol. Glycine Amidinotransferase, Cytosolic (EC 2.1.4.1), encoded by BD70_RS19035 or BD70_RS01405 or BD70_RS27220 or BD70_RS06260.
- Carbamoyl phosphate + Ornithine <=> L-citrulline + H+ + phosphate in the cytosol. ornithine carbamoyltransferase (EC 2.1.3.3), encoded by 1005461.3.5448_21.peg.
- H+ + Ornithine => CO2 + Putrescine in the cytosol. Ornithine Decarboxylase (EC 4.1.1.17), encoded by (BD70_RS21690 or WP_000839815.1 or BD70_RS05200 or WP_001292415.1) or (WP_001120698.1 or BD70_RS20920).
- S-Adenosylmethioninamine + Putrescine => 5-Methylthioadenosine + H+ + Spermidine in the cytosol. Spermidine Synthase (EC 2.5.1.16), encoded by BD70_RS02000.
- 2-acetamido-5-oxopentanoate + NADP+ + phosphate <=> N-acetyl-L-gamma-glutamyl phosphate(3-) + H+ + NADPH in the cytosol. N-acetyl-g-glutamyl-phosphate reductase (EC 1.2.1.38), encoded by 1005461.3.5104.peg.
- L-Glutamate 5-semialdehyde => 1-Pyrroline-5-carboxylate + H2O + H+ in the cytosol. L-Glutamate 5-Semialdehyde Dehydratase (Spontaneous), no gene assigned.
- L-glutamine + Pyruvate => 2-oxoglutaramate + L-alanine in the cytosol. L-Glutamine:Pyruvate Aminotransferase (EC 2.6.1.15), encoded by WP_000069223.1.